Beta-alanine metabolism in Staphylococcus aureus A9781
Subsystem of AGORA2 Staphylococcus aureus A9781, a genome-scale metabolic model of Staphylococcus aureus A9781, version 2.01. It holds 4 reactions and 3 genes.

1. Aminobutyraldehyde Dehydrogenase, EC 1.2.1.-, 1.2.1.19, 1.2.1.3
   4-Aminobutanal + H2O + NAD+ → 4-Aminobutanoate + 2 H+ + NADH  (cytosol)
   Genes: SAOG_RS05435 or SAOG_RS08290
   Rhea 19108; KEGG R02549; MetaNetX MNXR95191

2. 4-Aminobutyraldehyde:nad[c]+ oxidoreductase, EC 1.2.1.3
   4-Aminobutanal + H2O + NADP+ ⇌ 4-Aminobutanoate + 2 H+ + NADPH  (cytosol)
   Genes: SAOG_RS08290 or SAOG_RS05435
   MetaNetX MNXR14923

3. Aspartate 1-Decarboxylase, EC 4.1.1.11, 4.1.1.15
   L-aspartate + H+ → beta-alanine + CO2  (cytosol)
   Genes: 553596.3.1264.peg
   Rhea 19500; KEGG R00489; MetaNetX MNXR96077

4. Beta-Aminopropion Aldehyde:NAD+ Oxidoreductase
   beta-Aminopropion aldehyde + H2O + NAD+ → beta-alanine + 2 H+ + NADH  (cytosol)
   Genes: SAOG_RS08290 or SAOG_RS05435
   MetaNetX MNXR95891

Genes: SAOG_RS05435, SAOG_RS08290, 553596.3.1264.peg